sucrose degradation V (sucrose alpha-glucosidase) in an organism or community that the file does not name
Subsystem of metaCyc (sthiele/pyasp), a genome-scale metabolic model of an organism or community that the file does not name. It holds 3 reactions.
The model file names no subsystems; reactions are grouped by the subsystem or pathway that their identifiers have in BiGG, VMH, KEGG or MetaCyc, so a group may be only a fragment of its pathway.

reaction | equation | compartment | EC | gene rule | PMID
KETOHEXOKINASE-RXN: ATP:D-fructose 1-phosphotransferase | beta-D-fructofuranose: C6H12O6 + ATP: C10H13N5O13P3 <=> fructose-1-phosphate: C6H11O9P + ADP: C10H12N5O10P2 | CCO-CYTOSOL | - | - | -
TRIOKINASE-RXN: ATP:D-glyceraldehyde 3-phosphotransferase | D-glyceraldehyde: C3H6O3 + ATP: C10H13N5O13P3 <=> 2 H+: H + D-glyceraldehyde-3-phosphate: C3H5O6P + ADP: C10H12N5O10P2 | CCO-CYTOSOL | - | - | -
RXN-8631: D-Fructose 1-phosphate D-glyceraldehyde-3-phosphate-lyase | fructose-1-phosphate: C6H11O9P <=> dihydroxyacetone phosphate: C3H5O6P + D-glyceraldehyde: C3H6O3 | CCO-CYTOSOL | - | - | -